Pathway: Metabolic pathways - Cottoperca gobio (part 4 of 13)
KEGG pathway cgob01100
Organism: Cottoperca gobio (Eukaryotes > Animals > Fishes > other Teleostei)
The steps and any description are KEGG's general ones. This genome's genes are matched to them by orthology.

Histidine degradation, histidine => N-formiminoglutamate => glutamate (module M00045, complete in this genome)
(4) N-Formimino-L-glutamate <=> N-Formyl-L-glutamate. Reaction R02286. No gene is listed for this step.
(5) N-Formyl-L-glutamate <=> L-Glutamate. Reaction R00525. No gene is listed for this step.
- Alternative to steps 4-5: N-Formimino-L-glutamate <=> L-Glutamate. 5-Formiminotetrahydrofolate + L-Glutamate <=> Tetrahydrofolate + N-Formimino-L-glutamate (R02287, EC 2.1.2.5). Catalysed by glutamate formiminotransferase / formiminotetrahydrofolate cyclodeaminase: ftcd (115005331).

Glycine cleavage system (module M00621, complete in this genome)
(1) Glycine + Lipoylprotein <=> [Protein]-S8-aminomethyldihydrolipoyllysine + CO2 (R03425, EC 1.4.4.2). Catalysed by glycine cleavage system P protein (glycine dehydrogenase): gldc (115013082).
(2) [Protein]-S8-aminomethyldihydrolipoyllysine + Tetrahydrofolate <=> Dihydrolipoylprotein + 5,10-Methylenetetrahydrofolate + Ammonia (R04125, EC 2.1.2.10). Catalysed by glycine cleavage system T protein (aminomethyltransferase): amt (115010391).
(3) Dihydrolipoylprotein <=> Lipoylprotein. Dihydrolipoylprotein + NAD+ <=> Lipoylprotein + NADH + H+ (R03815, EC 1.8.1.4). Catalysed by dihydrolipoyl dehydrogenase: dld.
(4) From the substrate of step 2: Glycine + Tetrahydrofolate <=> Ammonia + 5,10-Methylenetetrahydrofolate. Glycine + Tetrahydrofolate + NAD+ <=> 5,10-Methylenetetrahydrofolate + Ammonia + CO2 + NADH + H+ (R01221, EC 1.4.1.27). Catalysed by glycine cleavage system P protein (glycine dehydrogenase): gldc; dihydrolipoyl dehydrogenase: dld; glycine cleavage system T protein (aminomethyltransferase): amt; glycine cleavage system H protein: 115009145, gcshb (115028227).

Sulfoglycolipids biosynthesis, ceramide/1-alkyl-2-acylglycerol => sulfatide/seminolipid (module M00067, complete in this genome)
(1) N-Acylsphingosine <=> Galactosylceramide. UDP-alpha-D-galactose + N-Acylsphingosine <=> UDP + Galactosylceramide (R01500, EC 2.4.1.47). Catalysed by ceramide galactosyltransferase: ugt8 (115012015).
(2) Galactosylceramide <=> Sulfatide. 3'-Phosphoadenylyl sulfate + Galactosylceramide <=> Adenosine 3',5'-bisphosphate + Sulfatide (R04017, EC 2.8.2.11). Catalysed by galactosylceramide sulfotransferase: 115007527, gal3st1a (115012980).
(3) New starting compound: 1-Alkyl-2-acylglycerol <=> Galactosyl-1-alkyl-2-acylglycerol. 1-Alkyl-2-acylglycerol + UDP-alpha-D-galactose <=> Galactosyl-1-alkyl-2-acylglycerol + UDP (R10804, EC 2.4.1.47). Catalysed by ceramide galactosyltransferase: ugt8.
(4) Galactosyl-1-alkyl-2-acylglycerol <=> Seminolipid. 3'-Phosphoadenylyl sulfate + Galactosyl-1-alkyl-2-acylglycerol <=> Adenosine 3',5'-bisphosphate + Seminolipid (R10805, EC 2.8.2.11). Catalysed by galactosylceramide sulfotransferase: 115007527, gal3st1a.

Dermatan sulfate degradation (module M00076, complete in this genome)
(1) Dermatan sulfate <=> (GalNAc)2 (GlcA)1 (LIdoA)1 (S)3. Reaction R07820. No gene is listed for this step.
(2) (GalNAc)2 (GlcA)1 (LIdoA)1 (S)3 <=> (GalNAc)2 (GlcA)1 (LIdoA)1 (S)2. G13041 + H2O <=> G13042 + Sulfate (R07821, EC 3.1.6.13). Catalysed by iduronate 2-sulfatase: ids.
(3) (GalNAc)2 (GlcA)1 (LIdoA)1 (S)2 <=> (GalNAc)2 (GlcA)1 (S)2. G13042 + H2O <=> G12336 + L-Iduronic acid (R07822, EC 3.2.1.76). Catalysed by L-iduronidase: idua.
(4) (GalNAc)2 (GlcA)1 (S)2 <=> (GalNAc)2 (GlcA)1 (S)1. G12336 + H2O <=> G13043 + Sulfate (R07823, EC 3.1.6.12). Catalysed by arylsulfatase B: arsb (115016356).
(5) (GalNAc)2 (GlcA)1 (S)1 <=> DWA-2. G13043 + H2O <=> DWA-2 + N-Acetylgalactosamine (R07824, EC 3.2.1.35). Catalysed by hyaluronoglucosaminidase: hyal4 (115005269), 115005270, 115005271, hyal2b (115008215), hyal1 (115008291), hyal2a (115008750), hyal6 (115009222), hyal3 (115010424), 115010468, 115028491.

Triacylglycerol biosynthesis (module M00089, complete in this genome)
(1) sn-Glycerol 3-phosphate <=> 1-Acyl-sn-glycerol 3-phosphate. sn-Glycerol 3-phosphate + Acyl-CoA <=> 1-Acyl-sn-glycerol 3-phosphate + CoA (R00851, EC 2.3.1.15). Catalysed by glycerol-3-phosphate O-acyltransferase 1/2: gpat2 (115014141), gpam (115024504); glycerol-3-phosphate O-acyltransferase 3/4: agpat9l (115013134), gpat4 (115013151), 115017196.
(2) 1-Acyl-sn-glycerol 3-phosphate <=> Phosphatidate. Phosphatidate + CoA <=> 1-Acyl-sn-glycerol 3-phosphate + Acyl-CoA (R02241, EC 2.3.1.51). Catalysed by lysophosphatidate acyltransferase: agpat2 (115017007); lysocardiolipin and lysophospholipid acyltransferase: lclat1 (115027577); lysophospholipid acyltransferase 1/2: mboat1 (115021694), mboat2a (115027310); lysophosphatidic acid acyltransferase / lysophosphatidylinositol acyltransferase: agpat4 (115019841), agpat3 (115026203); lysophosphatidiate acyltransferase: agpat5 (115019957).
(3) Phosphatidate <=> 1,2-Diacyl-sn-glycerol. Phosphatidate + H2O <=> 1,2-Diacyl-sn-glycerol + Orthophosphate (R02239, EC 3.1.3.4). Catalysed by phospholipid phosphatase: plpp3 (115006864), plpp2b (115007321), ppap2d (115011697), 115014120, 115015751, plpp1a (115017070), 115022668, plpp2a (115027076); phosphatidate phosphatase LPIN: lpin1b (115003444), 115007874, lpin2 (115022360), lpin2 (115025457), lpin1a (115025635).
(4) 1,2-Diacyl-sn-glycerol <=> Triacylglycerol. Triacylglycerol + CoA <=> 1,2-Diacyl-sn-glycerol + Acyl-CoA (R02251, EC 2.3.1.20). Catalysed by diacylglycerol O-acyltransferase 1: 115009812, dgat1a (115016117), dgat1b (115021863); diacylglycerol O-acyltransferase 2: dgat2 (115018989), mogat3b (115019169).

UDP-GlcNAc biosynthesis, eukaryotes, Fru-6P => UDP-GlcNAc (module M00892, complete in this genome)
(1) D-Fructose 6-phosphate <=> D-Glucosamine 6-phosphate. L-Glutamine + D-Fructose 6-phosphate <=> L-Glutamate + D-Glucosamine 6-phosphate (R00768, EC 2.6.1.16). Catalysed by glutamine---fructose-6-phosphate transaminase (isomerizing): 115013143, gfpt2 (115014928).
(2) D-Glucosamine 6-phosphate <=> N-Acetyl-D-glucosamine 6-phosphate. Acetyl-CoA + D-Glucosamine 6-phosphate <=> CoA + N-Acetyl-D-glucosamine 6-phosphate (R02058, EC 2.3.1.4). Catalysed by glucosamine-phosphate N-acetyltransferase: gnpnat1 (115023927).
(3) N-Acetyl-D-glucosamine 6-phosphate <=> N-Acetyl-alpha-D-glucosamine 1-phosphate (R08193, EC 5.4.2.3). Catalysed by phosphoacetylglucosamine mutase: pgm3 (115004037).
(4) N-Acetyl-alpha-D-glucosamine 1-phosphate <=> UDP-N-acetyl-alpha-D-glucosamine. UTP + N-Acetyl-alpha-D-glucosamine 1-phosphate <=> Diphosphate + UDP-N-acetyl-alpha-D-glucosamine (R00416, EC 2.7.7.23). Catalysed by UDP-N-acetylglucosamine/UDP-N-acetylgalactosamine diphosphorylase: uap1 (115006673).

Proline metabolism (module M00972, complete in this genome)
(1) L-Ornithine <=> L-Glutamate 5-semialdehyde. L-Ornithine + 2-Oxoglutarate <=> L-Glutamate 5-semialdehyde + L-Glutamate (R00667, EC 2.6.1.13). Catalysed by ornithine--oxo-acid transaminase: oat (115024224).
(2) L-Glutamate 5-semialdehyde <=> (S)-1-Pyrroline-5-carboxylate. L-Glutamate 5-semialdehyde <=> (S)-1-Pyrroline-5-carboxylate + H2O (R03314). Non-enzymatic.
(3) (S)-1-Pyrroline-5-carboxylate <=> L-Proline. L-Proline + NAD+ <=> (S)-1-Pyrroline-5-carboxylate + NADH + H+ (R01248, EC 1.5.1.2). Catalysed by pyrroline-5-carboxylate reductase: pycr3 (115007415), pycr1a (115012136), pycr1b (115015672). Alternatively: L-Proline + NADP+ <=> (S)-1-Pyrroline-5-carboxylate + NADPH + H+ (R01251, EC 1.5.1.2). Catalysed by pyrroline-5-carboxylate reductase: pycr3, pycr1a, pycr1b.
(4) L-Proline <=> (S)-1-Pyrroline-5-carboxylate. L-Proline + Quinone <=> (S)-1-Pyrroline-5-carboxylate + Hydroquinone (R01253, EC 1.5.5.2). Catalysed by proline dehydrogenase: prodhb (115014140), prodha (115017222).

GPI-anchor remodeling (module M00983, complete in this genome)
(1) C22970 <=> C22971. C22970 + H2O <=> C22971 + Hexadecanoic acid (R13398, EC 3.-.-.-). Catalysed by GPI inositol-deacylase: pgap1 (115026103).
(2) C22971 <=> C22963. C22971 + H2O <=> C22963 + Ethanolamine phosphate (R13399, EC 3.1.-.-). Catalysed by ethanolamine phosphate phosphodiesterase: mppe1 (115022575).
(3) C22963 <=> C22964. C22963 + H2O <=> C22964 + Unsaturated fatty acid (R13394, EC 3.1.1.-). Catalysed by post-GPI attachment to proteins factor 3: pgap3 (115024304).
(4) C22964 <=> C22965. C22964 + Stearoyl-CoA <=> C22965 + CoA (R13396, EC 2.3.1.-). Catalysed by post-GPI attachment to proteins factor 2: 115017852, pgap2 (115019473).

Serine biosynthesis, glycerate-3P => serine (module M00020, complete in this genome)
(1) 3-Phospho-D-glycerate <=> 3-Phosphonooxypyruvate. 3-Phospho-D-glycerate + NAD+ <=> 3-Phosphonooxypyruvate + NADH + H+ (R01513, EC 1.1.1.95). Catalysed by D-3-phosphoglycerate dehydrogenase / 2-oxoglutarate reductase: phgdh (115026154).
(2) 3-Phosphonooxypyruvate <=> O-Phospho-L-serine. O-Phospho-L-serine + 2-Oxoglutarate <=> 3-Phosphonooxypyruvate + L-Glutamate (R04173, EC 2.6.1.52). Catalysed by phosphoserine aminotransferase: psat1 (115013180).
(3) O-Phospho-L-serine <=> L-Serine. O-Phospho-L-serine + H2O <=> L-Serine + Orthophosphate (R00582, EC 3.1.3.3). Catalysed by phosphoserine phosphatase: psph (115017834).

GABA (gamma-Aminobutyrate) shunt (module M00027, complete in this genome)
(1) L-Glutamate <=> 4-Aminobutanoate. L-Glutamate <=> 4-Aminobutanoate + CO2 (R00261, EC 4.1.1.15). Catalysed by glutamate decarboxylase: 115022477, gad3 (115022692), gad2 (115025448), gad1 (115026211).
(2) 4-Aminobutanoate <=> Succinate semialdehyde. 4-Aminobutanoate + 2-Oxoglutarate <=> Succinate semialdehyde + L-Glutamate (R01648, EC 2.6.1.19). Catalysed by 4-aminobutyrate aminotransferase / (S)-3-amino-2-methylpropionate transaminase: abat (115012204).
(3) Succinate semialdehyde <=> Succinate. Succinate semialdehyde + NAD+ + H2O <=> Succinate + NADH + H+ (R00713, EC 1.2.1.24). Catalysed by succinate-semialdehyde dehydrogenase: aldh5a1 (115021183).

C10-C20 isoprenoid biosynthesis, non-plant eukaryotes (module M00367, complete in this genome)
(1) Dimethylallyl diphosphate + Isopentenyl diphosphate <=> Geranyl diphosphate. Dimethylallyl diphosphate + Isopentenyl diphosphate <=> Diphosphate + Geranyl diphosphate (R01658, EC 2.5.1.1). Catalysed by farnesyl diphosphate synthase: fdps (115021548); geranylgeranyl diphosphate synthase, type III: ggps1 (115020424).
(2) Geranyl diphosphate + Isopentenyl diphosphate <=> trans,trans-Farnesyl diphosphate. Geranyl diphosphate + Isopentenyl diphosphate <=> Diphosphate + trans,trans-Farnesyl diphosphate (R02003, EC 2.5.1.10). Catalysed by farnesyl diphosphate synthase: fdps; geranylgeranyl diphosphate synthase, type III: ggps1.
(3) trans,trans-Farnesyl diphosphate + Isopentenyl diphosphate <=> Geranylgeranyl diphosphate. trans,trans-Farnesyl diphosphate + Isopentenyl diphosphate <=> Diphosphate + Geranylgeranyl diphosphate (R02061, EC 2.5.1.29). Catalysed by geranylgeranyl diphosphate synthase, type III: ggps1.

Inositol phosphate metabolism, Ins(1,3,4)P3 => phytate (module M00132, complete in this genome)
(1) 1D-myo-Inositol 1,3,4-trisphosphate <=> 1D-myo-Inositol 1,3,4,6-tetrakisphosphate. ATP + 1D-myo-Inositol 1,3,4-trisphosphate <=> ADP + 1D-myo-Inositol 1,3,4,6-tetrakisphosphate (R03429, EC 2.7.1.159). Catalysed by inositol-1,3,4-trisphosphate 5/6-kinase / inositol-tetrakisphosphate 1-kinase: 115017677, 115017929, itpk1b (115027170).
(2) 1D-myo-Inositol 1,3,4,6-tetrakisphosphate <=> 1D-myo-Inositol 1,3,4,5,6-pentakisphosphate. ATP + 1D-myo-Inositol 1,3,4,6-tetrakisphosphate <=> ADP + 1D-myo-Inositol 1,3,4,5,6-pentakisphosphate (R03478, EC 2.7.1.140). Catalysed by inositol-polyphosphate multikinase: ipmkb (115024534).
(3) 1D-myo-Inositol 1,3,4,5,6-pentakisphosphate <=> Phytic acid. Phytic acid + ADP <=> 1D-myo-Inositol 1,3,4,5,6-pentakisphosphate + ATP (R05202, EC 2.7.1.158). Catalysed by inositol-pentakisphosphate 2-kinase: 115007737, ippk (115008119).

Glycosaminoglycan biosynthesis, chondroitin sulfate backbone (module M00058, complete in this genome)
(1) (Gal)2 (GlcA)1 (Xyl)1 (Ser)1 <=> (Gal)2 (GalNAc)1 (GlcA)1 (Xyl)1 (Ser)1. UDP-N-acetyl-D-galactosamine + G00157 <=> UDP + G00158 (R05929, EC 2.4.1.174). Catalysed by chondroitin sulfate N-acetylgalactosaminyltransferase 1/2: 115013493, csgalnact1a (115017153), csgalnact2 (115019876).
(2) (Gal)2 (GalNAc)1 (GlcA)1 (Xyl)1 (Ser)1 <=> (Gal)2 (GalNAc)1 (GlcA)2 (Xyl)1 (Ser)1. UDP-D-glucuronate + G00158 <=> UDP + G00159 (R05931, EC 2.4.1.226). Catalysed by chondroitin polymerizing factor: chpfa (115026521); chondroitin polymerizing factor 2: chpf2 (115025250); chondroitin sulfate synthase: chsy1 (115005137), chsy3 (115017225).
(3) (Gal)2 (GalNAc)1 (GlcA)2 (Xyl)1 (Ser)1 <=> (Gal)2 (GalNAc)2 (GlcA)2 (Xyl)1 (Ser)1. UDP-N-acetyl-D-galactosamine + G00159 <=> UDP + G00160 (R05932, EC 2.4.1.175). Catalysed by chondroitin polymerizing factor: chpfa; chondroitin sulfate synthase: chsy1, chsy3.

Creatine pathway (module M00047, complete in this genome)
(1) L-Arginine <=> Guanidinoacetate. L-Arginine + Glycine <=> L-Ornithine + Guanidinoacetate (R00565, EC 2.1.4.1). Catalysed by glycine amidinotransferase: gatm (115023491).
(2) Guanidinoacetate <=> Creatine. S-Adenosyl-L-methionine + Guanidinoacetate <=> S-Adenosyl-L-homocysteine + Creatine (R01883, EC 2.1.1.2). Catalysed by guanidinoacetate N-methyltransferase: gamt (115007149).
(3) Creatine <=> Phosphocreatine. ATP + Creatine <=> ADP + Phosphocreatine (R01881, EC 2.7.3.2). Catalysed by creatine kinase: ckbb (115004616), 115009763, 115013310, ckmt2a (115016441), ckba (115027028); creatine kinase M-type: ckmb (115017614), ckma (115019392).
(4) Phosphocreatine <=> Creatinine. Phosphocreatine <=> Creatinine + Orthophosphate (R07420). Non-enzymatic.

Proline biosynthesis, glutamate => proline (module M00015, complete in this genome)
(1) L-Glutamate <=> L-Glutamyl 5-phosphate. ATP + L-Glutamate <=> ADP + L-Glutamyl 5-phosphate (R00239, EC 2.7.2.11). Catalysed by delta-1-pyrroline-5-carboxylate synthetase: 115019754, aldh18a1 (115025093).
(2) L-Glutamyl 5-phosphate <=> L-Glutamate 5-semialdehyde. L-Glutamate 5-semialdehyde + Orthophosphate + NADP+ <=> L-Glutamyl 5-phosphate + NADPH + H+ (R03313, EC 1.2.1.41). Catalysed by delta-1-pyrroline-5-carboxylate synthetase: 115019754, aldh18a1.
(3) L-Glutamate 5-semialdehyde <=> (S)-1-Pyrroline-5-carboxylate. L-Glutamate 5-semialdehyde <=> (S)-1-Pyrroline-5-carboxylate + H2O (R03314). Non-enzymatic.
(4) (S)-1-Pyrroline-5-carboxylate <=> L-Proline. Reaction R01251 (pycr3, pycr1a, pycr1b), as in step 3 of module M00972.

Acylglycerol degradation (module M00098, complete in this genome)
(1) Triacylglycerol <=> 1,2-Diacyl-sn-glycerol. Triacylglycerol + H2O <=> 1,2-Diacyl-sn-glycerol + Fatty acid (R02250, EC 3.1.1.3). Catalysed by bile salt-stimulated lipase: 115004747, 115016815; patatin-like phospholipase domain-containing protein 3: pnpla3 (115028656); pancreatic lipase-related protein 1: 115020198; patatin-like phospholipase domain-containing protein 2: 115009445, 115009967, pnpla2 (115010160), pnpla1 (115010995); hepatic triacylglycerol lipase: lipca (115003903); endothelial lipase: 115013541.
(2) 1,2-Diacyl-sn-glycerol <=> 1-Acylglycerol. 1,2-Diacyl-sn-glycerol + H2O <=> 1-Acylglycerol + Fatty acid (R02687, EC 3.1.1.3). Catalysed by bile salt-stimulated lipase: 115004747, 115016815; patatin-like phospholipase domain-containing protein 3: pnpla3; pancreatic lipase-related protein 1: 115020198; patatin-like phospholipase domain-containing protein 2: 115009445, 115009967, pnpla2, pnpla1; hepatic triacylglycerol lipase: lipca; endothelial lipase: 115013541.
(3) 1-Acylglycerol <=> Glycerol. 1-Acylglycerol + H2O <=> Glycerol + Fatty acid (R01351, EC 3.1.1.23). Catalysed by acylglycerol lipase: mgll (115010503); abhydrolase domain-containing protein 16A: abhd16a (115021338).

Propanoyl-CoA metabolism, propanoyl-CoA => succinyl-CoA (module M00741, complete in this genome)
(1) Propanoyl-CoA <=> (S)-Methylmalonyl-CoA. ATP + Propanoyl-CoA + HCO3- <=> ADP + Orthophosphate + (S)-Methylmalonyl-CoA (R01859, EC 6.4.1.3). Catalysed by propionyl-CoA carboxylase alpha subunit: pcca (115019700); propionyl-CoA carboxylase beta subunit: pccb (115027143).
(2) (S)-Methylmalonyl-CoA <=> (R)-Methylmalonyl-CoA. (R)-Methylmalonyl-CoA <=> (S)-Methylmalonyl-CoA (R02765, EC 5.1.99.1). Catalysed by methylmalonyl-CoA/ethylmalonyl-CoA epimerase: mcee (115006324).
(3) (R)-Methylmalonyl-CoA <=> Succinyl-CoA (R00833, EC 5.4.99.2). Catalysed by methylmalonyl-CoA mutase: mmut (115003843).

UDP-Glc biosynthesis, Glc => UDP-Glc (module M00549, complete in this genome)
(1) alpha-D-Glucose <=> alpha-D-Glucose 6-phosphate. Reaction R01786 (115006227, hk2, 115026145, 115026152, gck), as in step 1 of module M00001.
(2) alpha-D-Glucose 6-phosphate <=> D-Glucose 1-phosphate. D-Glucose 1-phosphate <=> alpha-D-Glucose 6-phosphate (R00959, EC 5.4.2.2). Catalysed by phosphoglucomutase: pgm1 (115006556), 115022492; phosphoglucomutase / phosphopentomutase: pgm2 (115014965).
(3) D-Glucose 1-phosphate <=> UDP-glucose. UTP + D-Glucose 1-phosphate <=> Diphosphate + UDP-glucose (R00289, EC 2.7.7.9). Catalysed by UTP--glucose-1-phosphate uridylyltransferase: ugp2 (115020785).

Glycosphingolipid biosynthesis, ganglio series, LacCer => GT3 (module M00069, complete in this genome)
(1) Lactosylceramide <=> GM3. CMP-N-acetylneuraminate + Lactosylceramide <=> CMP + GM3 (R05937, EC 2.4.3.9). Catalysed by lactosylceramide alpha-2,3-sialyltransferase (sialyltransferase 9): st3gal5 (115015108).
(2) GM3 <=> GD3. CMP-N-acetylneuraminate + GM3 <=> CMP + GD3 (R05940, EC 2.4.3.8). Catalysed by alpha-N-acetylneuraminate alpha-2,8-sialyltransferase (sialyltransferase 8A): st8sia1 (115028360).
(3) GD3 <=> GT3. CMP-N-acetylneuraminate + GD3 <=> CMP + GT3 (R05947, EC 2.4.3.8). Catalysed by alpha-N-acetyl-neuraminate alpha-2,8-sialyltransferase (sialyltransferase 8E): st8sia5 (115016740); alpha-N-acetylneuraminate alpha-2,8-sialyltransferase (sialyltransferase 8A): st8sia1.

Phosphatidylcholine (PC) biosynthesis, choline => PC (module M00090, complete in this genome)
(1) Choline <=> Choline phosphate. ATP + Choline <=> ADP + Choline phosphate (R01021, EC 2.7.1.32). Catalysed by choline/ethanolamine kinase: chkb (115009504), chka (115009707).
(2) Choline phosphate <=> CDP-choline. CTP + Choline phosphate <=> Diphosphate + CDP-choline (R01890, EC 2.7.7.15). Catalysed by choline-phosphate cytidylyltransferase: 115019066, pcyt1aa (115022842), pcyt1ba (115025616).
(3) CDP-choline <=> Phosphatidylcholine. CDP-choline + 1,2-Diacyl-sn-glycerol <=> CMP + Phosphatidylcholine (R01321, EC 2.7.8.2). Catalysed by diacylglycerol cholinephosphotransferase: chpt1 (115028251); choline/ethanolamine phosphotransferase: cept1b (115008902).

Phosphatidylcholine (PC) biosynthesis, PE => PC (module M00091, complete in this genome)
(1) Phosphatidylethanolamine <=> Phosphatidyl-N-methylethanolamine. S-Adenosyl-L-methionine + Phosphatidylethanolamine <=> S-Adenosyl-L-homocysteine + Phosphatidyl-N-methylethanolamine (R02056, EC 2.1.1.17). Catalysed by phosphatidylethanolamine/phosphatidyl-N-methylethanolamine N-methyltransferase: pemt (115024900).
(2) Phosphatidyl-N-methylethanolamine <=> Phosphatidyl-N-dimethylethanolamine. S-Adenosyl-L-methionine + Phosphatidyl-N-methylethanolamine <=> S-Adenosyl-L-homocysteine + Phosphatidyl-N-dimethylethanolamine (R03424, EC 2.1.1.71). Catalysed by phosphatidylethanolamine/phosphatidyl-N-methylethanolamine N-methyltransferase: pemt.
(3) Phosphatidyl-N-dimethylethanolamine <=> Phosphatidylcholine. S-Adenosyl-L-methionine + Phosphatidyl-N-dimethylethanolamine <=> S-Adenosyl-L-homocysteine + Phosphatidylcholine (R01320, EC 2.1.1.71). Catalysed by phosphatidylethanolamine/phosphatidyl-N-methylethanolamine N-methyltransferase: pemt.

Phosphatidylethanolamine (PE) biosynthesis, ethanolamine => PE (module M00092, complete in this genome)
(1) Ethanolamine <=> Ethanolamine phosphate. ATP + Ethanolamine <=> ADP + Ethanolamine phosphate (R01468, EC 2.7.1.82). Catalysed by ethanolamine kinase: etnk2 (115008124), 115010027, etnk1 (115028307); choline/ethanolamine kinase: chkb, chka.
(2) Ethanolamine phosphate <=> CDP-ethanolamine. CTP + Ethanolamine phosphate <=> Diphosphate + CDP-ethanolamine (R02038, EC 2.7.7.14). Catalysed by ethanolamine-phosphate cytidylyltransferase: 115012865, pcyt2 (115018610).
(3) CDP-ethanolamine <=> Phosphatidylethanolamine. CDP-ethanolamine + 1,2-Diacyl-sn-glycerol <=> CMP + Phosphatidylethanolamine (R02057, EC 2.7.8.1). Catalysed by ethanolaminephosphotransferase: selenoi (115028805); choline/ethanolamine phosphotransferase: cept1b.

Glycogen biosynthesis, glucose-1P => glycogen/starch (module M00854, complete in this genome)
(1) D-Glucose 1-phosphate <=> UDP-glucose. Reaction R00289 (ugp2), as in step 3 of module M00549.
(2) UDP-glucose <=> Amylose. UDP-glucose + Amylose <=> UDP + Amylose (R00292, EC 2.4.1.11). Catalysed by glycogen synthase: gys1 (115012285), gys2 (115028632); glycogenin: gyg2 (115020421), gyg1b (115025729).
(3) From the substrate of step 1: D-Glucose 1-phosphate <=> ADP-glucose. Reaction R00948. No gene is listed for this step.
(4) ADP-glucose <=> Amylose. Reaction R02421. No gene is listed for this step.
(5) Amylose <=> Starch (R02110, EC 2.4.1.18). Catalysed by 1,4-alpha-glucan branching enzyme: gbe1b (115017828).

Betaine metabolism, animals, betaine => glycine (module M00974, complete in this genome)
(1) Betaine <=> N,N-Dimethylglycine. Betaine + L-Homocysteine <=> N,N-Dimethylglycine + L-Methionine (R02821, EC 2.1.1.5). Catalysed by betaine-homocysteine S-methyltransferase: 115013331, 115013368, 115013615, bhmt (115016357).
(2) N,N-Dimethylglycine <=> Sarcosine. N,N-Dimethylglycine + Tetrahydrofolate + Electron-transferring flavoprotein <=> Sarcosine + 5,10-Methylenetetrahydrofolate + Reduced electron-transferring flavoprotein (R01565, EC 1.5.8.4). Catalysed by dimethylglycine dehydrogenase: dmgdh (115016354).
(3) Sarcosine <=> Glycine. Sarcosine + Tetrahydrofolate + Electron-transferring flavoprotein <=> Glycine + 5,10-Methylenetetrahydrofolate + Reduced electron-transferring flavoprotein (R00611, EC 1.5.8.3). Catalysed by sarcosine dehydrogenase: sardh (115016604).

GDP-Man biosynthesis, Man => GDP-Man (module M01015, complete in this genome)
(1) D-Mannose <=> D-Mannose 6-phosphate. ATP + D-Mannose <=> ADP + D-Mannose 6-phosphate (R01326, EC 2.7.1.1). Catalysed by hexokinase: 115006227, hk2, 115026145, 115026152.
(2) D-Mannose 6-phosphate <=> D-Mannose 1-phosphate (R01818, EC 5.4.2.8). Catalysed by phosphomannomutase: pmm1 (115012689), pmm2 (115021191).
(3) D-Mannose 1-phosphate <=> GDP-mannose. GTP + D-Mannose 1-phosphate <=> Diphosphate + GDP-mannose (R00885, EC 2.7.7.13). Catalysed by mannose-1-phosphate guanylyltransferase: gmppb (115007898), gmppaa (115026790).

GABA biosynthesis, eukaryotes, putrescine => GABA (module M00135, complete in this genome)
(1) Putrescine <=> N-Acetylputrescine. Reaction R01156. No gene is listed for this step.
(2) N-Acetylputrescine <=> N4-Acetylaminobutanal. N-Acetylputrescine + H2O + Oxygen <=> N4-Acetylaminobutanal + Ammonia + Hydrogen peroxide (R04025, EC 1.4.3.4). Catalysed by monoamine oxidase: 115016999, maoa (115026664).
(3) N4-Acetylaminobutanal <=> 4-Acetamidobutanoate. N4-Acetylaminobutanal + NAD+ + H2O <=> 4-Acetamidobutanoate + NADH + H+ (R05050, EC 1.2.1.3). Catalysed by aldehyde dehydrogenase (NAD+): aldh16a1 (115011875), aldh3a2a (115017701), 115018178, aldh3a2b (115019306); aldehyde dehydrogenase family 9 member A1: aldh9a1a.1 (115006566), aldh9a1b (115022391); aldehyde dehydrogenase family 7 member A1: aldh7a1.
(4) 4-Acetamidobutanoate <=> 4-Aminobutanoate. Reaction R01987. No gene is listed for this step.

Glutathione biosynthesis, glutamate => glutathione (module M00118, complete in this genome)
(1) L-Glutamate <=> gamma-L-Glutamyl-L-cysteine. ATP + L-Glutamate + L-Cysteine <=> ADP + Orthophosphate + gamma-L-Glutamyl-L-cysteine (R00894, EC 6.3.2.2). Catalysed by glutamate---cysteine ligase catalytic subunit: gclc (115019946); glutamate---cysteine ligase regulatory subunit: gclm (115006563).
(2) gamma-L-Glutamyl-L-cysteine <=> Glutathione. ATP + gamma-L-Glutamyl-L-cysteine + Glycine <=> ADP + Orthophosphate + Glutathione (R00497, EC 6.3.2.3). Catalysed by glutathione synthase: gss (115011406).

Cholecalciferol biosynthesis (module M00103, complete in this genome)
(1) 7-Dehydrocholesterol <=> Vitamin D3. 7-Dehydrocholesterol + hn <=> Vitamin D3 (R03311). Non-enzymatic.
(2) Vitamin D3 <=> Calcidiol. Calcidiol + [Oxidized NADPH---hemoprotein reductase] + H2O <=> Vitamin D3 + [Reduced NADPH---hemoprotein reductase] + Oxygen (R03611, EC 1.14.14.24). Catalysed by vitamin D 25-hydroxylase: cyp2r1 (115004751).
(3) Calcidiol <=> Calcitriol. Calcidiol + 2 Reduced adrenal ferredoxin + 2 H+ + Oxygen <=> Calcitriol + Oxidized adrenal ferredoxin + H2O (R03610, EC 1.14.15.18). Catalysed by calcidiol 1-monooxygenase (25-hydroxyvitamin D3 1alpha-hydroxylase): cyp27b1 (115008521).

Sphingosine degradation (module M00100, complete in this genome)
(1) Sphingosine <=> Sphingosine 1-phosphate. Sphingosine + ATP <=> Sphingosine 1-phosphate + ADP (R01926, EC 2.7.1.91). Catalysed by sphingosine kinase: sphk1 (115010639), sphk1 (115011987), sphk2 (115021875).
(2) Sphingosine 1-phosphate <=> Ethanolamine phosphate. Sphingosine 1-phosphate <=> Ethanolamine phosphate + Hexadecenal (R06516, EC 4.1.2.27). Catalysed by sphinganine-1-phosphate aldolase: sgpl1 (115020031).

UDP-Gal biosynthesis, Gal => UDP-Gal (module M00554, complete in this genome)
(1) alpha-D-Galactose <=> alpha-D-Galactose 1-phosphate. ATP + alpha-D-Galactose <=> ADP + alpha-D-Galactose 1-phosphate (R01092, EC 2.7.1.6). Catalysed by galactokinase: galk1 (115024777).
(2) alpha-D-Galactose 1-phosphate <=> UDP-alpha-D-galactose. UDP-glucose + alpha-D-Galactose 1-phosphate <=> D-Glucose 1-phosphate + UDP-alpha-D-galactose (R00955, EC 2.7.7.12). Catalysed by UDPglucose--hexose-1-phosphate uridylyltransferase: 115016682, galt (115017002).

Glycosphingolipid biosynthesis, lacto-series, LacCer => Lc4Cer (module M00070, complete in this genome)
(1) Lactosylceramide <=> Lc3Cer. UDP-N-acetyl-D-glucosamine + Lactosylceramide <=> UDP + Lc3Cer (R05971, EC 2.4.1.206). Catalysed by beta-1,3-N-acetylglucosaminyltransferase 5: b3gnt5a (115007538), 115022040.
(2) Lc3Cer <=> Lc4Cer. UDP-D-galactose + Lc3Cer <=> UDP + Lc4Cer (R06006, EC 2.4.1.86). Catalysed by beta-1,3-galactosyltransferase 1: 115021828, b3galt1b (115026100); beta-1,3-galactosyltransferase 2: 115006181, 115006188, b3galt2 (115007548), b3galt8 (115012979), 115015098, 115022198, 115027107.

Glycogen degradation, glycogen => glucose-6P (module M00855, complete in this genome)
(1) Starch <=> D-Glucose 1-phosphate. Starch + Orthophosphate <=> Amylose + D-Glucose 1-phosphate (R02111, EC 2.4.1.1). Catalysed by glycogen phosphorylase: pygma (115019024), pygmb (115023526), pygl (115027242); glycogen debranching enzyme: agla (115022457), 115025484.
(2) D-Glucose 1-phosphate <=> D-Glucose 6-phosphate (R08639, EC 5.4.2.2). Catalysed by phosphoglucomutase: pgm1, 115022492.

Lipoic acid biosynthesis, eukaryotes, octanoyl-ACP => dihydrolipoyl-H (module M00882, complete in this genome)
(1) Octanoyl-[acp] <=> [Glycine cleavage system H]-N6-octanoyl-L-lysine. Octanoyl-[acp] + Glycine cleavage system H <=> [Glycine cleavage system H]-N6-octanoyl-L-lysine + Acyl-carrier protein (R12428, EC 2.3.1.181). Catalysed by lipoyl(octanoyl) transferase 2: lipt2 (115017334).
(2) [Glycine cleavage system H]-N6-octanoyl-L-lysine <=> Dihydrolipoylprotein. [Glycine cleavage system H]-N6-octanoyl-L-lysine + [Fe-S] cluster scaffold protein carrying a [4Fe-4S]2+ cluster + 2 S-Adenosyl-L-methionine + 2 Reduced [2Fe-2S] ferredoxin + 8 H+ <=> Dihydrolipoylprotein + [Fe-S] cluster scaffold protein + 2 Hydrogen sulfide + 4 Fe2+ + 2 L-Methionine + 2 5'-Deoxyadenosine + 2 Oxidized [2Fe-2S] ferredoxin (R12424, EC 2.8.1.8). Catalysed by lipoyl synthase: lias (115011467).

GDP-L-Fuc biosynthesis, GDP-Man => GDP-L-Fuc (module M01016, complete in this genome)
(1) GDP-mannose <=> GDP-4-dehydro-6-deoxy-D-mannose. GDP-mannose <=> GDP-4-dehydro-6-deoxy-D-mannose + H2O (R00888, EC 4.2.1.47). Catalysed by GDPmannose 4,6-dehydratase: gmds (115007129).
(2) GDP-4-dehydro-6-deoxy-D-mannose <=> GDP-L-fucose. GDP-L-fucose + NADP+ <=> GDP-4-dehydro-6-deoxy-D-mannose + NADPH + H+ (R05692, EC 1.1.1.271). Catalysed by GDP-L-fucose synthase: tsta3 (115007417), 115011944, 115011945.

Bile acid biosynthesis, cholesterol => cholate/chenodeoxycholate (module M00104, partly present)
(1) Cholesterol <=> 7alpha-Hydroxycholesterol. Cholesterol + Oxygen + [Reduced NADPH---hemoprotein reductase] <=> 7alpha-Hydroxycholesterol + [Oxidized NADPH---hemoprotein reductase] + H2O (R01463, EC 1.14.14.23). Catalysed by cholesterol 7alpha-monooxygenase: cyp7a1 (115022772).
(2) 7alpha-Hydroxycholesterol <=> 7alpha-Hydroxycholest-4-en-3-one. 7alpha-Hydroxycholesterol + NAD+ <=> 7alpha-Hydroxycholest-4-en-3-one + NADH + H+ (R04263, EC 1.1.1.181). Catalysed by cholest-5-ene-3beta,7alpha-diol 3beta-dehydrogenase: hsd3b7 (115012252).
(3) 7alpha-Hydroxycholest-4-en-3-one <=> 4-Cholesten-7alpha,12alpha-diol-3-one. 7alpha-Hydroxycholest-4-en-3-one + [Reduced NADPH---hemoprotein reductase] + Oxygen <=> 4-Cholesten-7alpha,12alpha-diol-3-one + [Oxidized NADPH---hemoprotein reductase] + H2O (R04826, EC 1.14.14.139). Catalysed by sterol 12-alpha-hydroxylase: 115022806.
(4) 4-Cholesten-7alpha,12alpha-diol-3-one <=> 7alpha,12alpha-Dihydroxy-5beta-cholestan-3-one. 7alpha,12alpha-Dihydroxy-5beta-cholestan-3-one + NADP+ <=> 4-Cholesten-7alpha,12alpha-diol-3-one + NADPH + H+ (R04823, EC 1.3.1.3). Catalysed by 3-oxo-5-beta-steroid 4-dehydrogenase: 115010013, 115028230.
(5) 7alpha,12alpha-Dihydroxy-5beta-cholestan-3-one <=> 3alpha,7alpha,12alpha-Trihydroxy-5beta-cholestane. Reaction R04824 or R04825. No gene is listed for this step.
(6) 3alpha,7alpha,12alpha-Trihydroxy-5beta-cholestane <=> 3alpha,7alpha,12alpha,26-Tetrahydroxy-5beta-cholestane. 3alpha,7alpha,12alpha-Trihydroxy-5beta-cholestane + Oxygen + 2 H+ + 2 Reduced adrenal ferredoxin <=> 3alpha,7alpha,12alpha,26-Tetrahydroxy-5beta-cholestane + H2O + 2 Oxidized adrenal ferredoxin (R04807, EC 1.14.15.15). Catalysed by cholestanetriol 26-monooxygenase: cyp27a2 (115017336), 115026484, cyp27a3 (115026794).
(7) 3alpha,7alpha,12alpha,26-Tetrahydroxy-5beta-cholestane <=> 3alpha,7alpha,12alpha-Trihydroxy-5beta-cholestan-26-al (R08759, EC 1.14.15.15). Catalysed by cholestanetriol 26-monooxygenase: cyp27a2, 115026484, cyp27a3.
(8) 3alpha,7alpha,12alpha-Trihydroxy-5beta-cholestan-26-al <=> 3alpha,7alpha,12alpha-Trihydroxy-5beta-cholestanoate. 3alpha,7alpha,12alpha-Trihydroxy-5beta-cholestan-26-al + Oxygen + 2 H+ + 2 Reduced adrenal ferredoxin <=> 3alpha,7alpha,12alpha-Trihydroxy-5beta-cholestanoate + H2O + 2 Oxidized adrenal ferredoxin (R08761, EC 1.14.15.15). Catalysed by cholestanetriol 26-monooxygenase: cyp27a2, 115026484, cyp27a3.
(9) 3alpha,7alpha,12alpha-Trihydroxy-5beta-cholestanoate <=> (25R)-3alpha,7alpha,12alpha-Trihydroxy-5beta-cholestan-26-oyl-CoA. Reaction R08733. No gene is listed for this step.
(10) (25R)-3alpha,7alpha,12alpha-Trihydroxy-5beta-cholestan-26-oyl-CoA <=> (25S)-3alpha,7alpha,12alpha-Trihydroxy-5beta-cholestan-26-oyl-CoA (R08734, EC 5.1.99.4). Catalysed by alpha-methylacyl-CoA racemase: 115016850.
(11) (25S)-3alpha,7alpha,12alpha-Trihydroxy-5beta-cholestan-26-oyl-CoA <=> (24E)-3alpha,7alpha,12alpha-Trihydroxy-5beta-cholest-24-enoyl-CoA. Reaction R08735. No gene is listed for this step.
